Transport: carboxyzome in Synechococcus elongatus PCC 7942 = FACHB-805
Subsystem of Model_iJB785 (dwelkie/iJB785-Matlab-2016-PNAS), a genome-scale metabolic model of Synechococcus elongatus PCC 7942 = FACHB-805. It holds 7 reactions.

reaction | equation | compartment | EC | gene rule | PMID
Oxygen transport into the carboxyzome via diffusion | Oxygen [cytosol] => Oxygen [carboxysome] | several | - | - | -
Ribulose-1,5-bisphosphatase transport into the carboxyzome | D-Ribulose 1,5-bisphosphate [cytosol] => D-Ribulose 1,5-bisphosphate [carboxysome] | several | - | - | -
3-phosphoglycerate transport out of the carboxyzome | 3-Phospho-D-glycerate [carboxysome] => 3-Phospho-D-glycerate [cytosol] | several | - | - | -
Proton transport to carboxysome via diffusion | H+ [cytosol] <=> H+ [carboxysome] | several | - | - | -
Bicarbonate transport to carboxyzome | HCO3- [cytosol] => HCO3- [carboxysome] | several | - | - | -
2-phosphoglycolate transport out of the carboxyzome | 2-Phosphoglycolate [carboxysome] => 2-Phosphoglycolate [cytosol] | several | - | - | -
H2O transport into CAX (diffusion) | H2O [cytosol] <=> H2O [carboxysome] | several | - | - | -